Nucleotide Metabolism in an organism or community that the file does not name
Subsystem of bin.3.permissive (franciscozorrilla/metaGEM), a genome-scale metabolic model of an organism or community that the file does not name. It holds 3 reactions and 3 genes.
The model file names no subsystems; reactions are grouped by the subsystem or pathway that their identifiers have in BiGG, VMH, KEGG or MetaCyc, so a group may be only a fragment of its pathway.

1. Adenylate kinase (Inorganic triphosphate) (ADK2), EC 2.7.4.3
   AMP + Inorganic triphosphate ⇌ ADP + Diphosphate  (cytosol)
   Genes: NODE_40_length_6128_cov_4_529063

2. CTP synthase  NH3 (CTPS1), EC 6.3.4.2
   ATP + Ammonium + UTP → ADP + CTP + 2 H+ + Phosphate  (cytosol)
   Genes: NODE_573_length_934_cov_2_614334

3. 5-Methylcytosine aminohydrolase (MCSNAH), EC 3.5.4.1
   H+ + H2O + 5-Methylcytosine ⇌ Ammonium + Thymine  (cytosol)
   Genes: NODE_530_length_1088_cov_3_062924